Transport in an organism or community that the file does not name (part 1 of 2)
Subsystem of 709_or_mb1_mdr_rdr_dp_mb2_lib_bz_fix (JorgeAEP/JorgeEspejel_MasterThesis), a genome-scale metabolic model of an organism or community that the file does not name. It holds 169 reactions and 211 genes.
The model file names no subsystems; reactions are grouped by the subsystem or pathway that their identifiers have in BiGG, VMH, KEGG or MetaCyc, so a group may be only a fragment of its pathway.

- 2 Hydroxymethyl phenol [extracellular space] + H+ [extracellular space] ⇌ 2 Hydroxymethyl phenol [cytosol] + H+ [cytosol]. 2  hydroxymethyl phenol transport inout via proton symport, no gene assigned. MetaNetX MNXR94804.
- 2-Phosphoglycolate [extracellular space] + H+ [extracellular space] ⇌ 2-Phosphoglycolate [cytosol] + H+ [cytosol]. 2 Phosphoglycolate transport inout via proton symport, no gene assigned. MetaNetX MNXR94822.
- 3 AMP [extracellular space] + H+ [extracellular space] → 3 AMP [cytosol] + H+ [cytosol]. 3  AMP transport inout via proton symport, no gene assigned. MetaNetX MNXR94856.
- 3 CMP [extracellular space] + H+ [extracellular space] → 3 CMP [cytosol] + H+ [cytosol]. 3  CMP transport in via proton symport, no gene assigned. MetaNetX MNXR94860.
- 3 UMP [extracellular space] + H+ [extracellular space] → 3 UMP [cytosol] + H+ [cytosol]. 3  UMP transport in via proton symport, no gene assigned. MetaNetX MNXR94982.
- Trans 4 Hydroxy L proline [extracellular space] ⇌ Trans 4 Hydroxy L proline [cytosol]. Trans-4-Hydroxy-L-proline transport (transport mechanism unknown - evidence from biolog data), no gene assigned.
- 5-Dehydro-D-gluconate [extracellular space] ⇌ 5-Dehydro-D-gluconate [cytosol]. 5-Dehydro-D-gluconate transport (transport mechanism unknown - evidence from biolog data), no gene assigned.
- L Arabinitol [extracellular space] ⇌ L Arabinitol [cytosol]. L arabinitol transport via passive diffusion, no gene assigned. MetaNetX MNXR95190.
- N-Acetyl-D-glucosamine [extracellular space] + Phosphoenolpyruvate [cytosol] → N-Acetyl-D-glucosamine 6-phosphate [cytosol] + Pyruvate [cytosol]. N-Acetyl-D-glucosamine transport via PEP:Pyr PTS, encoded by BFONLB_06302 or (BFONLB_01677 and BFONLB_01678 and BFONLB_05394). MetaNetX MNXR95253.
- Ala-Gln [extracellular space] + ATP [cytosol] + H2O [cytosol] → ADP [cytosol] + Ala-Gln [cytosol] + H+ [cytosol] + Phosphate [cytosol]. Dipeptide transport via ABC system ala-gln, encoded by BFONLB_05260.
- L-alanylglycine [extracellular space] + ATP [cytosol] + H2O [cytosol] → ADP [cytosol] + L-alanylglycine [cytosol] + H+ [cytosol] + Phosphate [cytosol]. Dipeptide transport via ABC system ala-gly, encoded by BFONLB_05260.
- Ala-His [extracellular space] + ATP [cytosol] + H2O [cytosol] → ADP [cytosol] + Ala-His [cytosol] + H+ [cytosol] + Phosphate [cytosol]. Dipeptide transport via ABC system ala-his, encoded by BFONLB_05260.
- Ala-Leu [extracellular space] + ATP [cytosol] + H2O [cytosol] → ADP [cytosol] + Ala-Leu [cytosol] + H+ [cytosol] + Phosphate [cytosol]. Dipeptide transport via ABC system ala-leu, encoded by BFONLB_05260.
- Ala-L-Thr-L [extracellular space] + ATP [cytosol] + H2O [cytosol] → ADP [cytosol] + Ala-L-Thr-L [cytosol] + H+ [cytosol] + Phosphate [cytosol]. Dipeptide transport via ABC system ala-thr, encoded by BFONLB_05260.
- L-Alanine [extracellular space] + ATP [cytosol] + H2O [cytosol] → ADP [cytosol] + L-Alanine [cytosol] + H+ [cytosol] + Phosphate [cytosol]. L-alanine transport via ABC system, encoded by BFONLB_05475 or BFONLB_05477 or BFONLB_05676 or (BFONLB_03995 and BFONLB_03996 and BFONLB_03997). MetaNetX MNXR95703.
- Arbutin [extracellular space] + Phosphoenolpyruvate [cytosol] → Arbutin 6-phosphate [cytosol] + Pyruvate [cytosol]. Arbutin transport via PEPPyr PTS, encoded by BFONLB_01677 and BFONLB_01678. Rhea 34943, 34944; MetaNetX MNXR95932.
- L-Aspartate [extracellular space] + ATP [cytosol] + H2O [cytosol] → ADP [cytosol] + L-Aspartate [cytosol] + H+ [cytosol] + Phosphate [cytosol]. L-aspartate transport via ABC system (EC 3.6.3.21), encoded by BFONLB_05475 or BFONLB_05477 or BFONLB_05676 or (BFONLB_05475 and BFONLB_05477). Rhea 29039, 29040; MetaNetX MNXR96103.
- L-Aspartate [extracellular space] + H+ [extracellular space] → L-Aspartate [cytosol] + H+ [cytosol]. L aspartate reversible transport via proton symport, encoded by BFONLB_04114 or BFONLB_04432. MetaNetX MNXR96106.
- Beta-Alanine [extracellular space] + H+ [extracellular space] → Beta-Alanine [cytosol] + H+ [cytosol]. Beta Alanine transport in via proton symport, encoded by BFONLB_02063. Rhea 29459, 29460; MetaNetX MNXR96212.
- ATP [cytosol] + Butanesulfonate [extracellular space] + H2O [cytosol] → ADP [cytosol] + Butanesulfonate [cytosol] + H+ [cytosol] + Phosphate [cytosol]. Butanesulfonate transport via ABC system, encoded by BFONLB_02985 and BFONLB_02986 and BFONLB_02987. MetaNetX MNXR96350.
- ATP [cytosol] + Cadmium [cytosol] + H2O [cytosol] → ADP [cytosol] + Cadmium [extracellular space] + H+ [cytosol] + Phosphate [cytosol]. Cadmium transport out via ABC system (EC 3.6.3.3, 3.6.3.46), encoded by BFONLB_05277 or BFONLB_05423. Rhea 12132, 12133; MetaNetX MNXR96495.
- Cadmium [cytosol] + H+ [extracellular space] + Potassium [extracellular space] → Cadmium [extracellular space] + H+ [cytosol] + Potassium [cytosol]. Cadminum transport out via antiport, encoded by BFONLB_04152. MetaNetX MNXR96498.
- Potassium [extracellular space] ⇌ Potassium [cytosol]. Potassium transport via uniport (facilitated diffusion), encoded by BFONLB_06528. Rhea 29463, 29464; MetaNetX MNXR100950.
- ATP [cytosol] + L-Cysteine [extracellular space] + H2O [cytosol] → ADP [cytosol] + L-Cysteine [cytosol] + H+ [cytosol] + Phosphate [cytosol]. L-cysteine transport via ABC system (EC 3.6.3.21), encoded by BFONLB_05475 or BFONLB_05477 or BFONLB_05676 or (BFONLB_05477 and BFONLB_06482). Rhea 29783, 29784; MetaNetX MNXR97025.
- Cytidine [extracellular space] + H+ [extracellular space] → Cytidine [cytosol] + H+ [cytosol]. Cytidine transport in via proton symport, encoded by BFONLB_02926 or BFONLB_04035 or BFONLB_06220 or BFONLB_06367. Rhea 29983, 29984; MetaNetX MNXR97044.
- ATP [cytosol] + Copper [cytosol] + H2O [cytosol] → ADP [cytosol] + Copper [extracellular space] + H+ [cytosol] + Phosphate [cytosol]. Copper export via ATPase (EC 3.6.3.4), encoded by BFONLB_02056 or BFONLB_04011. Rhea 10376, 10377; MetaNetX MNXR96950.
- D-Alanine [extracellular space] + H+ [extracellular space] → D-Alanine [cytosol] + H+ [cytosol]. D-alanine transport via proton symport, encoded by BFONLB_02484 or BFONLB_02775 or BFONLB_03589 or BFONLB_05237 or BFONLB_06365. Rhea 28903, 28904; MetaNetX MNXR97135.
- Dodecanoate (n-C12:0) [periplasm] + H+ [periplasm] → Dodecanoate (n-C12:0) [cytosol] + H+ [cytosol]. Dodecanoate transport via proton symport, no gene assigned. MetaNetX MNXR97210.
- Dextrin [extracellular space] + H+ [extracellular space] → Dextrin [cytosol] + H+ [cytosol]. Dextrin transport in via proton symport, no gene assigned. MetaNetX MNXR97260.
- Ala L asp L [extracellular space] + ATP [cytosol] + H2O [cytosol] → ADP [cytosol] + Ala L asp L [cytosol] + H+ [cytosol] + Phosphate [cytosol]. Dipeptide transport via ABC system  ala asp, encoded by BFONLB_05260 or (BFONLB_04974 and BFONLB_05705 and BFONLB_05708 and BFONLB_05709). Rhea 37263, 37264; MetaNetX MNXR97467.
- ATP [cytosol] + Gly glu L [extracellular space] + H2O [cytosol] → ADP [cytosol] + Gly glu L [cytosol] + H+ [cytosol] + Phosphate [cytosol]. Dipeptide transport via ABC system  gly glu, encoded by BFONLB_05260 or (BFONLB_04974 and BFONLB_05705 and BFONLB_05708 and BFONLB_05709). MetaNetX MNXR97468.
- ATP [cytosol] + H2O [cytosol] + Met L ala L C8H16N2O3S [extracellular space] → ADP [cytosol] + H+ [cytosol] + Met L ala L C8H16N2O3S [cytosol] + Phosphate [cytosol]. Dipeptide transport via ABC system  met ala, encoded by BFONLB_05260 or (BFONLB_04974 and BFONLB_05705 and BFONLB_05708 and BFONLB_05709). MetaNetX MNXR97470.
- ATP [cytosol] + Gly asp L [extracellular space] + H2O [cytosol] → ADP [cytosol] + Gly asp L [cytosol] + H+ [cytosol] + Phosphate [cytosol]. Dipeptide transport via ABC system  gly asp, encoded by BFONLB_05260 or (BFONLB_04974 and BFONLB_05705 and BFONLB_05708 and BFONLB_05709). MetaNetX MNXR142734.
- ATP [cytosol] + Gly pro L C7H12N2O3 [extracellular space] + H2O [cytosol] → ADP [cytosol] + Gly pro L C7H12N2O3 [cytosol] + H+ [cytosol] + Phosphate [cytosol]. Dipeptide transport via ABC system  gly pro L, encoded by BFONLB_05260 or (BFONLB_04974 and BFONLB_05705 and BFONLB_05708 and BFONLB_05709). MetaNetX MNXR97472.
- ATP [cytosol] + Cys Gly [extracellular space] + H2O [cytosol] → ADP [cytosol] + Cys Gly [cytosol] + H+ [cytosol] + Phosphate [cytosol]. Dipeptide transport via ABC system  cgly, encoded by BFONLB_05260 or (BFONLB_04974 and BFONLB_05705 and BFONLB_05708 and BFONLB_05709). MetaNetX MNXR96656.
- Ala L glu L [extracellular space] + ATP [cytosol] + H2O [cytosol] → ADP [cytosol] + Ala L glu L [cytosol] + H+ [cytosol] + Phosphate [cytosol]. Dipeptide transport via ABC system  ala glu, encoded by BFONLB_05260 or (BFONLB_04974 and BFONLB_05705 and BFONLB_05708 and BFONLB_05709). MetaNetX MNXR97474.
- ATP [cytosol] + Gly asn L [extracellular space] + H2O [cytosol] → ADP [cytosol] + Gly asn L [cytosol] + H+ [cytosol] + Phosphate [cytosol]. Dipeptide transport via ABC system  gly asn, encoded by BFONLB_05260 or (BFONLB_04974 and BFONLB_05705 and BFONLB_05708 and BFONLB_05709). MetaNetX MNXR97479.
- H+ [extracellular space] + D-Serine [extracellular space] → H+ [cytosol] + D-Serine [cytosol]. D-serine transport via proton symport, encoded by BFONLB_02484 or BFONLB_03589. MetaNetX MNXR97798.
- ATP [cytosol] + Ethanesulfonate [extracellular space] + H2O [cytosol] → ADP [cytosol] + Ethanesulfonate [cytosol] + H+ [cytosol] + Phosphate [cytosol]. Ethanesulfonate transport via ABC system, encoded by BFONLB_02985 and BFONLB_02986 and BFONLB_02987. MetaNetX MNXR97977.
- ATP [cytosol] + Fe2+ [extracellular space] + H2O [cytosol] → ADP [cytosol] + Fe2+ [cytosol] + H+ [cytosol] + Phosphate [cytosol]. Iron (II) transport via ABC system, encoded by BFONLB_02049 or BFONLB_05160 or BFONLB_06330 or BFONLB_06331 or BFONLB_06332 or BFONLB_06626 or BFONLB_06627 or BFONLB_06995 or (BFONLB_02049 and BFONLB_07070) or (BFONLB_02046 and BFONLB_02047 and BFONLB_02048). MetaNetX MNXR99504.
- ATP [cytosol] + Iron (Fe3+) [extracellular space] + H2O [cytosol] → ADP [cytosol] + Iron (Fe3+) [cytosol] + H+ [cytosol] + Phosphate [cytosol]. Iron (III) transport via ABC system (EC 3.6.3.30), encoded by BFONLB_00901 or BFONLB_02395 or BFONLB_04541 or BFONLB_05449 or BFONLB_07070. Rhea 12332, 12333; MetaNetX MNXR99525.
- ATP [cytosol] + 2 Citrate [extracellular space] + Iron (Fe3+) [extracellular space] + H2O [cytosol] → ADP [cytosol] + 2 Citrate [cytosol] + Iron (Fe3+) [cytosol] + H+ [cytosol] + Phosphate [cytosol]. Iron  III  dicitrate transport via ABC system, encoded by BFONLB_05257 and BFONLB_05258 and BFONLB_05259. MetaNetX MNXR99538.
- Formate [extracellular space] + H+ [extracellular space] → Formate [cytosol] + H+ [cytosol]. Formate transport in via proton symport, encoded by BFONLB_02277. MetaNetX MNXR99621.
- D-Fructose [extracellular space] + Phosphoenolpyruvate [cytosol] → D-Fructose 1-phosphate [cytosol] + Pyruvate [cytosol]. D-fructose transport via PEP:Pyr PTS, encoded by BFONLB_02070 or BFONLB_06302 or (BFONLB_01207 and BFONLB_06302) or (BFONLB_01208 and BFONLB_06302) or (BFONLB_01209 and BFONLB_06302) or (BFONLB_01677 and BFONLB_01678) or (BFONLB_01677 and BFONLB_01678 and BFONLB_02070). MetaNetX MNXR99661.
- Fumarate [extracellular space] + H+ [extracellular space] → Fumarate [cytosol] + H+ [cytosol]. Fumarate reversible transport via symport, encoded by BFONLB_02198. MetaNetX MNXR99713.
- ATP [cytosol] + Galactomannan(n=4 repeat units mannose, alpha-1,4 man) [extracellular space] + H2O [cytosol] → ADP [cytosol] + Galactomannan(n=4 repeat units mannose, alpha-1,4 man) [cytosol] + H+ [cytosol] + Phosphate [cytosol]. Galactomannan transport via ABC system, encoded by BFONLB_04973 and BFONLB_05671. MetaNetX MNXR99989.
- ATP [cytosol] + Galactomannan(n=6 repeat units mannose, alpha-1,4 man) [extracellular space] + H2O [cytosol] → ADP [cytosol] + Galactomannan(n=6 repeat units mannose, alpha-1,4 man) [cytosol] + H+ [cytosol] + Phosphate [cytosol]. Galactomannan transport via ABC system, encoded by BFONLB_04973 and BFONLB_05671. MetaNetX MNXR99994.
- Galactitol [extracellular space] + Phosphoenolpyruvate [cytosol] → Galactitol 1-phosphate [cytosol] + Pyruvate [cytosol]. Galactitol transport via PEP:Pyr PTS, encoded by BFONLB_06302. MetaNetX MNXR100018.
- D-Galacturonate [extracellular space] ⇌ D-Galacturonate [cytosol]. D-Galacturonate transport (transport mechanism unknown - evidence from biolog data), no gene assigned.
- D-Galacturonate [extracellular space] + H+ [extracellular space] → D-Galacturonate [cytosol] + H+ [cytosol]. D-galacturonate transport via proton symport, reversible, encoded by BFONLB_06703. MetaNetX MNXR100020.
- D-Glucosamine [extracellular space] + Phosphoenolpyruvate [cytosol] → D-Glucosamine 6-phosphate [cytosol] + Pyruvate [cytosol]. D-glucosamine transport via PEP:Pyr PTS, encoded by BFONLB_01677 and BFONLB_01678. MetaNetX MNXR100034.
- ATP [cytosol] + Glucomannan (n=4 repeat units, glc beta-1,4 man) [extracellular space] + H2O [cytosol] → ADP [cytosol] + Glucomannan (n=4 repeat units, glc beta-1,4 man) [cytosol] + H+ [cytosol] + Phosphate [cytosol]. Glucomannan transport via ABC system, encoded by BFONLB_04973 and BFONLB_05671. MetaNetX MNXR100182.
- ATP [cytosol] + Glucomannan (n=6 repeat units, glc beta-1,4 man) [extracellular space] + H2O [cytosol] → ADP [cytosol] + Glucomannan (n=6 repeat units, glc beta-1,4 man) [cytosol] + H+ [cytosol] + Phosphate [cytosol]. Glucomannan transport via ABC system, encoded by BFONLB_04973 and BFONLB_05671. MetaNetX MNXR100187.
- D Gluconate [extracellular space] + H+ [extracellular space] → D Gluconate [cytosol] + H+ [cytosol]. D gluconate transport via proton symport, no gene assigned. Rhea 28831, 28832; MetaNetX MNXR100209.
- D-Glucuronate [extracellular space] + H+ [extracellular space] → D-Glucuronate [cytosol] + H+ [cytosol]. D-glucuronate transport via proton symport, reversible, encoded by BFONLB_06703. Rhea 28955, 28956; MetaNetX MNXR100234.
- ATP [cytosol] + D-Glucose [extracellular space] + H2O [cytosol] → ADP [cytosol] + D-Glucose [cytosol] + H+ [cytosol] + Phosphate [cytosol]. D-glucose transport via ABC system (EC 3.6.3.17), encoded by BFONLB_05308 and BFONLB_05309. MetaNetX MNXR100236.
- D-Glucose [extracellular space] + Phosphoenolpyruvate [cytosol] → D-Glucose 6-phosphate [cytosol] + Pyruvate [cytosol]. D-glucose transport via PEP:Pyr PTS, encoded by BFONLB_05464 or (BFONLB_01207 and BFONLB_06302) or (BFONLB_01208 and BFONLB_06302) or (BFONLB_01209 and BFONLB_06302) or (BFONLB_05464 and BFONLB_06725) or (BFONLB_01676 and BFONLB_01677 and BFONLB_01678). MetaNetX MNXR100237.
- ATP [cytosol] + L-Glutamine [extracellular space] + H2O [cytosol] → ADP [cytosol] + L-Glutamine [cytosol] + H+ [cytosol] + Phosphate [cytosol]. L-glutamine transport via ABC system (EC 3.6.3.21), encoded by BFONLB_05475 or BFONLB_05477 or BFONLB_05676 or (BFONLB_02684 and BFONLB_02685) or (BFONLB_05475 and BFONLB_05477) or (BFONLB_05012 and BFONLB_05013 and BFONLB_05014) or (BFONLB_05233 and BFONLB_05234 and BFONLB_05235 and BFONLB_05236). Rhea 29895, 29896; MetaNetX MNXR100258.
- ATP [cytosol] + L-Glutamate [extracellular space] + H2O [cytosol] → ADP [cytosol] + L-Glutamate [cytosol] + H+ [cytosol] + Phosphate [cytosol]. L-glutamate transport via ABC system (EC 3.6.3.21), encoded by BFONLB_05475 or BFONLB_05477 or BFONLB_05676 or (BFONLB_05475 and BFONLB_05477). Rhea 29035, 29036; MetaNetX MNXR100299.
- L-Glutamate [extracellular space] + H+ [extracellular space] → L-Glutamate [cytosol] + H+ [cytosol]. L glutamate transport via proton symport  reversible, encoded by BFONLB_04114 or BFONLB_04432 or BFONLB_06240. MetaNetX MNXR100300.
- L-Glutamate [extracellular space] + Sodium [extracellular space] → L-Glutamate [cytosol] + Sodium [cytosol]. Na+/glutamate symport, encoded by BFONLB_01467 or BFONLB_04114 or BFONLB_04432. Rhea 29031, 29032; MetaNetX MNXR100285.
- Glycerol 3-phosphate [extracellular space] + H+ [extracellular space] → Glycerol 3-phosphate [cytosol] + H+ [cytosol]. Glycerol 3 phosphate transport in via proton symport, encoded by BFONLB_05217. MetaNetX MNXR100309.
- ATP [cytosol] + Glycine betaine [extracellular space] + H2O [cytosol] → ADP [cytosol] + Glycine betaine [cytosol] + H+ [cytosol] + Phosphate [cytosol]. Glycine betaine transport via ABC system, encoded by BFONLB_03114 or BFONLB_03672 or BFONLB_06908 or (BFONLB_03115 and BFONLB_03116) or (BFONLB_03432 and BFONLB_06658). Rhea 32783, 32784; MetaNetX MNXR100314.
- Glycine betaine [extracellular space] + H+ [extracellular space] → Glycine betaine [cytosol] + H+ [cytosol]. Glycine betaine transport via proton symport, reversible, encoded by BFONLB_05322 or BFONLB_06216. MetaNetX MNXR100315.
- ATP [cytosol] + Glycerol 3-phosphate [extracellular space] + H2O [cytosol] → ADP [cytosol] + Glycerol 3-phosphate [cytosol] + H+ [cytosol] + Phosphate [cytosol]. Sn-Glycerol 3-phosphate transport via ABC system (EC 3.6.3.20), encoded by BFONLB_05307 or (BFONLB_05306 and BFONLB_05307 and BFONLB_05308). Rhea 21668, 21669; MetaNetX MNXR100320.
- Glycerol 3-phosphate [extracellular space] + Phosphate [cytosol] → Glycerol 3-phosphate [cytosol] + Phosphate [extracellular space]. Glycerol-3-phosphate : phosphate antiporter, encoded by BFONLB_06196. Rhea 29015, 29016; MetaNetX MNXR100321.
- ATP [cytosol] + Gly-Cys [extracellular space] + H2O [cytosol] → ADP [cytosol] + Gly-Cys [cytosol] + Phosphate [cytosol] + H+ [cytosol]. Gly-Cys ABC transporters, encoded by BFONLB_05260.
- ATP [cytosol] + Gly-Gln [extracellular space] + H2O [cytosol] → ADP [cytosol] + Gly-Gln [cytosol] + H+ [cytosol] + Phosphate [cytosol]. Dipeptide transport via ABC system gly-gln, encoded by BFONLB_05260.
- ATP [cytosol] + Glycine-glycine-glutamine tripeptide [extracellular space] + H2O [cytosol] → ADP [cytosol] + Glycine-glycine-glutamine tripeptide [cytosol] + H+ [cytosol] + Phosphate [cytosol]. Tripeptide transport, encoded by BFONLB_05260.
- ATP [cytosol] + Gly-Leu [extracellular space] + H2O [cytosol] → ADP [cytosol] + Gly-Leu [cytosol] + Phosphate [cytosol] + H+ [cytosol]. Gly-Leu ABC transporters, encoded by BFONLB_05260.
- ATP [cytosol] + Gly-Met [extracellular space] + H2O [cytosol] → ADP [cytosol] + Gly-Met [cytosol] + H+ [cytosol] + Phosphate [cytosol]. Dipeptide transport via ABC system gly-met, encoded by BFONLB_05260.
- ATP [cytosol] + Gly-Phe [extracellular space] + H2O [cytosol] → ADP [cytosol] + Gly-Phe [cytosol] + Phosphate [cytosol] + H+ [cytosol]. Gly-Phe ABC transporters, encoded by BFONLB_05260.
- ATP [cytosol] + Gly-Tyr [extracellular space] + H2O [cytosol] → ADP [cytosol] + Gly-Tyr [cytosol] + Phosphate [cytosol] + H+ [cytosol]. Gly-Try ABC transporters, encoded by BFONLB_05260.
- ATP [cytosol] + Reduced glutathione [extracellular space] + H2O [cytosol] → ADP [cytosol] + Reduced glutathione [cytosol] + H+ [cytosol] + Phosphate [cytosol]. Glutathione transport, encoded by BFONLB_05449 or (BFONLB_04976 and BFONLB_05449) or (BFONLB_05475 and BFONLB_05477) or (BFONLB_05477 and BFONLB_06482).
- Hydrogen sulfide [cytosol] ⇌ Hydrogen sulfide [extracellular space]. H2s transport (diffusion), spontaneous (no gene). MetaNetX MNXR100494.
- ATP [cytosol] + H2O [cytosol] + Protoheme [extracellular space] → ADP [cytosol] + H+ [cytosol] + Protoheme [cytosol] + Phosphate [cytosol]. Heme transport via ABC system (EC 3.6.3.41), encoded by (BFONLB_06895 and BFONLB_06897 and BFONLB_07070) or (BFONLB_06895 and BFONLB_06897 and BFONLB_06898 and BFONLB_06899). Rhea 19261, 19262; MetaNetX MNXR100597.
- ATP [cytosol] + H2O [cytosol] + Hexanesulfonate [extracellular space] → ADP [cytosol] + H+ [cytosol] + Hexanesulfonate [cytosol] + Phosphate [cytosol]. Hexanesulfonate transport via ABC system, encoded by BFONLB_02985 and BFONLB_02986 and BFONLB_02987. MetaNetX MNXR100620.
- ATP [cytosol] + H2O [cytosol] + L-Histidine [extracellular space] → ADP [cytosol] + H+ [cytosol] + L-Histidine [cytosol] + Phosphate [cytosol]. L-histidine transport via ABC system (EC 3.6.3.21), encoded by BFONLB_05475 or BFONLB_05477 or BFONLB_05676. Rhea 29891, 29892; MetaNetX MNXR100644.
- H+ [extracellular space] + L-Histidine [extracellular space] → H+ [cytosol] + L-Histidine [cytosol]. L histidine reversible transport via proton symport, encoded by BFONLB_01143 or BFONLB_05232. Rhea 37047, 37048; MetaNetX MNXR100645.
- 4-Amino-5-hydroxymethyl-2-methylpyrimidine [extracellular space] + ATP [cytosol] + H2O [cytosol] → 4-Amino-5-hydroxymethyl-2-methylpyrimidine [cytosol] + ADP [cytosol] + H+ [cytosol] + Phosphate [cytosol]. Hydroxymethl pyrimidine phosphate ABC transport, encoded by BFONLB_03274 or BFONLB_03275 or (BFONLB_03274 and BFONLB_03275).
- 4-Hydroxyphenylacetate [extracellular space] + H+ [extracellular space] → 4-Hydroxyphenylacetate [cytosol] + H+ [cytosol]. Ydroxyphenylacetate transport in via proton symporter, no gene assigned. MetaNetX MNXR95020.
- H+ [extracellular space] + Hydroquinone [extracellular space] ⇌ H+ [cytosol] + Hydroquinone [cytosol]. Hydroquinone transport inout via proton symport, no gene assigned. MetaNetX MNXR100703.
- ATP [cytosol] + H2O [cytosol] + L-Isoleucine [extracellular space] → ADP [cytosol] + H+ [cytosol] + L-Isoleucine [cytosol] + Phosphate [cytosol]. L-isoleucine transport via ABC system, encoded by BFONLB_05475 or BFONLB_05477 or BFONLB_05676 or (BFONLB_03995 and BFONLB_03996 and BFONLB_03997). Rhea 29819, 29820; MetaNetX MNXR100821.
- H+ [extracellular space] + L-Isoleucine [extracellular space] → H+ [cytosol] + L-Isoleucine [cytosol]. L isoleucine reversible transport via proton symport, encoded by BFONLB_04013 or BFONLB_05185 or BFONLB_06894. MetaNetX MNXR100822.
- ATP [cytosol] + H2O [cytosol] + Myo-Inositol [extracellular space] → ADP [cytosol] + H+ [cytosol] + Myo-Inositol [cytosol] + Phosphate [cytosol]. Inositol transport in via ABC transport, encoded by BFONLB_04171. MetaNetX MNXR100846.